Pathway: Cobalamin transport and metabolism - Methylophilus sp. DW102
KEGG pathway medz04980
Organism: Methylophilus sp. DW102 (Prokaryotes > Bacteria > Betaproteobacteria > Methylophilus)
The steps and any description are KEGG's general ones. This genome's genes are matched to them by orthology.
Only part of this genome's gene assignments is listed here.
Class: Organismal Systems > Digestive system

[Interactions and regulation (reference wiring, genes placed by orthology)]
- MTDW_05200 [MMAB] activates Cob(II)alamin by binding.

[Genes]
- metH (MTDW_26570): 5-methyltetrahydrofolate--homocysteine methyltransferase [K00548; EC 2.1.1.13]
- MTDW_05200: cob(I)alamin adenosyltransferase [K00798; EC 2.5.1.17]
